maranas_iVS941_2.sbml3 (dengxiao01/model_contorl): Reactions with no subsystem
Organism: Methanosarcina acetivorans C2A
223 reactions.

reaction | equation | compartment | EC | gene rule | PMID
mnxr01c2 | PMF <=> H(+) | extracellular region | - | none (spontaneous) | -
mnxr01c3 | PMF <=> H(+) | cytoplasm | - | none (spontaneous) | -
mnxr106348c3 | 2 pyrimidine 2'-deoxyriboside 5'-phosphate <=> cyclobutadipyrimidine bis(deoxyribonucleotide) | cytoplasm | 4.1.99.3 | - | -
mnxr108687c3 | N-acetyl-D-galactosaminoglycan + H2O <=> acetate + alpha-D-galactosamine-[glycoprotein] | cytoplasm | 3.1.1.58 | - | -
reac59930D0B | acetate + glc-D <=> 6-O-acetyl-beta-D-glucose + H2O | cytoplasm | - | - | -
reacAF830F81 | hydrogen sulfide + O-acetyl-L-serine <=> acetate + cys-L | cytoplasm | - | - | -
reac1B39DB9B | 0.0001 NADH + 5e-06 Coenzyme F390 (guanosine) + 0.1767 UTP + 5e-06 Coenzyme F390 (adenosine) + 0.2637 GTP + 0.1637 CTP + 0.0001 (6S)-5,6,7,8-tetrahydrofolate + 0.0001 acetyl-CoA + 3e-06 succinyl-CoA + 0.0013 2,3-O-phytanyl-sn-glycero-1-phosphoserine + 0.0262 putrescine + 0.0236 5,6,7,8-tetrahydrosarcinapterin + 0.0047 sym-homospermidine + 0.036011 dATP + 0.6704 glycine + 0.023391 dGTP + 0.023391 dCTP + 0.036011 dTTP + 0.0206 coenzyme M + 1.2024 ATP + 0.0027 2,3-O-phytanyl-sn-glycero-1-phospho-myo-inositol + 0.0047 Adenosylcobalamin-HBI + 0.0001 NADP(+) + 0.0007 saturated archaetidylethanolamine + 0.0027 2-O-(3'-hydroxy)phytanyl-3-O-phytanyl-sn-glycero-l-phosphoethanolamine + 0.0135 2-O-(3'-hydroxyl)phytanyl-3-O-phytanyl-sn-glycero-1-phospho-myo-inositol + 0.002 Coenzyme F430 + 6e-06 CoA + 0.0012 AMP + 0.0162 Glucosaminyl archaetidyl-myo-inositol + 0.0154 Glycogen + 0.0004 NADPH + 0.0022 NAD(+) + 0.0115 2-O-(3'-hydroxy)phytanyl-3-O-phytanyl-sn-glycero-l-phosphoserine + 0.0007 saturated archaetidylglycerol + 0.0101 2-O-(3'-hydroxy)phytanyl-3-O-phytanyl-sn-glycerol-1-phospho-3'-sn-glycerol + 0.0005 coenzyme B + 0.5621 ala-L + 0.3237 arg-L + 0.2638 asn-L + 0.2638 asp-L + 0.1002 cys-L + 4e-05 f420-2 + 3e-05 f420-3 + 0.0004 f420-4 + 0.0003 f420-5 + 1e-05 f420-6 + 1e-06 f420-7 + 0.288 gln-L + 0.288 glu-L + 0.1037 his-L + 0.3179 ile-L + 0.493 leu-L + 0.3755 lys-L + 0.1682 met-L + 0.2027 phe-L + 0.2419 pro-L + 0.2361 ser-L + 0.2776 thr-L + 0.0622 trp-L + 0.1509 tyr-L + 0.4631 val-L + H2O => BIOMASS + 0.799 diphosphate + 0.9978 ADP + phosphate | cytoplasm | - | - | -
reac45E50F09 | a tRNACys + ATP + cys-L => diphosphate + AMP + L-Cysteinyl-tRNA(Cys) | cytoplasm | - | - | -
reac7CD57666 | [Enzyme]-S-sulfanylcysteine + ala-L <=> [Enzyme]-cysteine + cys-L | cytoplasm | - | - | -
reac81690BF0 | sulfoacetaldehyde + cys-L => 2-sulfomethyl-L-thioproline + H2O | cytoplasm | - | - | -
reac869E1064 | cys-L + H2O => hydrogen sulfide + pyruvate + NH4(+) | cytoplasm | - | - | -
reac536060CB | hydrogen sulfide + O Acetyl L homoserine => acetate + hcys-L | cytoplasm | - | - | -
reac73F1DB25 | succinate + hcys-L <=> sulfanediyl group + O-succinyl-L-homoserine | cytoplasm | - | - | -
reacEF009617 | (6S)-5-methyl-5,6,7,8-tetrahydrofolate + hcys-L => (6S)-5,6,7,8-tetrahydrofolate + met-L | cytoplasm | - | - | -
reac7B7FA431 | (6S)-5,6,7,8-tetrahydrofolate + ser-L => (6R)-5,10-methylene-5,6,7,8-tetrahydrofolate + glycine + H2O | cytoplasm | - | - | -
reac70A159E2 | glycine + acetaldehyde <=> thr-L | cytoplasm | - | - | -
reac2F8E637B | ATP + a tRNAThr + thr-L => diphosphate + AMP + L-Threonyl-tRNA(Thr) | cytoplasm | - | - | -
reac45E3CCAB | ATP + 7-Mercaptoheptanoic acid + thr-L => 7-Mercaptoheptanoylthreonine + ADP + phosphate | cytoplasm | - | - | -
reac54BBA33B | ATP + thr-L => O-phospho-L-threonine + ADP | cytoplasm | - | - | -
reac348EEFAB | met-L + H2O => 2-oxobutanoate + methanethiol + NH4(+) | cytoplasm | - | - | -
reac07BA0D1E | NH4(+) + citr-L <=> arg-L + H2O | cytoplasm | - | - | -
reac10660E27 | N-(L-Arginino)succinate <=> fumarate + arg-L | cytoplasm | - | - | -
reac5370B43C | fumarate + H2O <=> mal-L | cytoplasm | - | - | -
reac42E83861 | NADH + oxaloacetate <=> NAD(+) + mal-L | cytoplasm | - | - | -
mnxr145204c3 | NADH + H(+) + 2-methyl-3-oxopropanoate <=> 3-hydroxy-2-methylpropanoate + NAD(+) | cytoplasm | 1.1.1.31 | - | -
reac120EE8F0 | L-histidinol + 2 NAD(+) + H2O => 2 NADH + his-L | cytoplasm | - | - | -
reac1CA64AB7 | (S)-S-adenosyl-L-methionine + his-L <=> S-adenosyl-L-homocysteine + N(pros)-methyl-L-histidine | cytoplasm | - | - | -
mnxr107624c3 | (S)-S-adenosyl-L-methionine + Protein glutamate <=> S-adenosyl-L-homocysteine + Protein glutamate methyl ester | cytoplasm | 2.1.1.80 | - | -
mnxr108722c3 | (S)-S-adenosyl-L-methionine + Protein L-isoaspartate <=> S-adenosyl-L-homocysteine + Protein L-isoaspartate methyl ester | cytoplasm | 2.1.1.77 | - | -
mnxr135065c3 | (S)-S-adenosyl-L-methionine + tRNA <=> S-adenosyl-L-homocysteine + tRNA containing N1-methyladenine | cytoplasm | 2.1.1.36 | - | -
mnxr135066c3 | (S)-S-adenosyl-L-methionine + tRNA <=> S-adenosyl-L-homocysteine + tRNA containing N2-methylguanine | cytoplasm | 2.1.1.32 | - | -
mnxr147936c3 | (S)-S-adenosyl-L-methionine + DNA adenine <=> S-adenosyl-L-homocysteine + DNA 6-methylaminopurine | cytoplasm | 2.1.1.72 | - | -
reacFFAA29C9 | S-adenosyl-L-homocysteine + H2O <=> adenosine + hcys-L | cytoplasm | - | - | -
reac2EC7229B | ATP + a tRNAHis + his-L => diphosphate + AMP + L-Histidyl-tRNA(His) | cytoplasm | - | - | -
reac400B35E1 | carnosine + H2O <=> ala-B + his-L | cytoplasm | - | - | -
reac08E4E256 | ATP + ala-B + pant-R => diphosphate + AMP + pnto-R | cytoplasm | - | - | -
reac32C7104C | ATP + pnto-R => ADP + (R)-4'-phosphopantothenate | cytoplasm | - | - | -
reacDBDABEBF | CTP + (R)-4'-phosphopantothenate + cys-L => CMP + diphosphate + N-[(R)-4-phosphopantothenoyl]-L-cysteine | cytoplasm | - | - | -
reac217C4CDF | NAD(+) + glu-L + H2O => NADH + 2-oxoglutarate + NH4(+) | cytoplasm | - | - | -
reac26C9EEED | 3-(4-hydroxyphenyl)pyruvate + glu-L <=> 2-oxoglutarate + tyr-L | cytoplasm | - | - | -
reac4EF76707 | 2-oxoglutarate + f420-2h2 + gln-L => f420-2 + 2 glu-L | cytoplasm | - | - | -
reac2CD1DED1 | H2 + f420-2 => f420-2h2 | cytoplasm | - | - | -
reac3CBA48A3 | 7,8-dihydropterin-6-ylmethyl-4-(B-D-ribofuranosyl) aminobenzene 5'-phosphate + f420-2h2 => 7,8-dihydropterin-6-ylmethyl-1-(4-aminophenyl)-1-deoxy-D-ribitol 5'-phosphate + f420-2 | cytoplasm | - | - | -
reac4B1AB2FB | GTP + f420-2 + glu-L => GDP + phosphate + f420-3 | cytoplasm | - | - | -
reac1C767059 | GTP + f420-3 + glu-L => GDP + phosphate + f420-4 | cytoplasm | - | - | -
reac794DF5B1 | GTP + f420-4 + glu-L => GDP + phosphate + f420-5 | cytoplasm | - | - | -
reac2962F478 | GTP + f420-5 + glu-L => GDP + phosphate + f420-6 | cytoplasm | - | - | -
reacDE503548 | GTP + f420-6 + glu-L => GDP + phosphate + f420-7 | cytoplasm | - | - | -
reac4F39C7EF | GTP + f420-2 => Coenzyme F390 (guanosine) + diphosphate | cytoplasm | - | - | -
reac56943275 | Coenzyme F390 (guanosine) + H2O => GMP + f420-2 | cytoplasm | - | - | -
reac572D6683 | NADP(+) + f420-2h2 <=> NADPH + f420-2 | cytoplasm | - | - | -
reac59C87ED2 | D-glucose 6-phosphate + f420-2 => 6-phospho-D-glucono-1,5-lactone + f420-2h2 | cytoplasm | - | - | -
reac52BF146C | 7,8-dihydromethanopterin + f420-2h2 => 5,6,7,8-tetrahydromethanopterin + f420-2 | cytoplasm | - | - | -
reac1B56F068 | GTP + 5,6,7,8-tetrahydromethanopterin + glu-L => GDP + 5,6,7,8-tetrahydrosarcinapterin + phosphate | cytoplasm | - | - | -
reac59228B7A | 5,6,7,8-tetrahydrosarcinapterin + formmfr <=> 5-Formyl-5,6,7,8-tetrahydromethanopterin + mfr | cytoplasm | - | - | -
reac88787A08 | CO2 + 2 Ferredoxin (reduced) 2[4Fe-4S] + mfr <=> 2 Ferredoxin (oxidized) 2[4Fe-4S] + formmfr + H2O | cytoplasm | - | - | -
reacA7EE272F | Acid + 2 Ferredoxin (reduced) 2[4Fe-4S] <=> an aldehyde + 2 Ferredoxin (oxidized) 2[4Fe-4S] + H2O | cytoplasm | - | - | -
reacA7455AA4 | Reduced acceptor + CO2 + mfr <=> Acceptor + formmfr + H2O | cytoplasm | - | - | -
reac03190D51 | Reduced acceptor + pyruvate <=> Acceptor + lac-L | cytoplasm | - | - | -
reac5365C009 | 3 Reduced acceptor + bilirubin-bisglucuronoside + 2 h20 <=> 2 D-glucuronate + D-Urobilinogen + 3 Acceptor | cytoplasm | - | - | -
reac7238B0B9 | NADH + pyruvate <=> NAD(+) + lac-L | cytoplasm | - | - | -
reac4C677C49 | NAD(+) + ihcit-T => NADH + CO2 + 2-oxohexanedioic acid | cytoplasm | - | - | -
reacBBDA5EF0 | NADH + CO2 + pyruvate <=> NAD(+) + mal-L | cytoplasm | - | - | -
reacD570CBA4 | NADH + 3-sulfopyruvate <=> NAD(+) + sl-L | cytoplasm | - | - | -
reac3FCEE358 | 3-sulfopyruvate + NADPH <=> NADP(+) + sl-L | cytoplasm | - | - | -
mnxr153581c3 | 2 H(+) + riboflavin + NADPH <=> NADP(+) + reduced riboflavin | cytoplasm | 1.5.1.30, 1.5.1.41 | - | -
reac35652C08 | L-aspartate 4-semialdehyde + NADPH <=> NADP(+) + hom-L | cytoplasm | - | - | -
reac5DB114E0 | oxaloacetate + NADPH <=> NADP(+) + mal-L | cytoplasm | - | - | -
reac65BCDB06 | NADP(+) + (2R)-2,3-dihydroxy-3-methylbutanoate <=> NADPH + alac-S | cytoplasm | - | - | -
reac4990ADB3 | alac-S => CO2 + actn-R | cytoplasm | - | - | -
reac6C5BC75D | Quinone + NADPH <=> NADP(+) + Semiquinone | cytoplasm | - | - | -
reac040AB16C | acetyl-CoA + hom-L <=> CoA + O Acetyl L homoserine | cytoplasm | - | - | -
reacD273C77C | ATP + hom-L => O-phospho-L-homoserine + ADP | cytoplasm | - | - | -
reac3527E996 | O-phospho-L-homoserine + H2O => phosphate + thr-L | cytoplasm | - | - | -
reac902871C7 | pyruvate + 2 Ferrocytochrome c <=> 2 Ferricytochrome c + lac-L | cytoplasm | - | - | -
reacF67F6396 | 2 Ferricytochrome c + 2 H2O <=> 2 Ferrocytochrome c + 2h2o2 | cytoplasm | - | - | -
reacEC0FFDCA | GTP + lac-L => GDP + 2plac-L | cytoplasm | - | - | -
reacCB9A619F | GTP + 2plac-L => diphosphate + (2S)-lactyl-2-diphospho-5'-guanosine | cytoplasm | - | - | -
reacDD5A5B62 | (2S)-lactyl-2-diphospho-5'-guanosine + 7,8-didemethyl-8-hydroxy-5-deazariboflavin => GMP + f420-0 | cytoplasm | - | - | -
reacEC077202 | GTP + f420-0 + glu-L => GDP + phosphate + f420-1 | cytoplasm | - | - | -
reacBC2873CB | GTP + f420-1 + glu-L => GDP + phosphate + f420-2 | cytoplasm | - | - | -
reac5EAAD12C | O2 + 2 f420-2h2 <=> 2 f420-2 + 2 H2O | cytoplasm | - | - | -
reacC5C5C8C0 | NADH + isopentenyl diphosphate + f420-2 => dimethylallyl diphosphate + NAD(+) + f420-2h2 | cytoplasm | - | - | -
reacDEBD1B61 | 5,10-methenyl-5,6,7,8-tetrahydromethanopterin + f420-2h2 <=> N5,N10-methylene-5,6,7,8-tetrahydromethanopterin + f420-2 | cytoplasm | - | - | -
reacF71F935D | 5-methyltetrahydrosarcinapterin + f420-2 <=> N5,N10-methylene-5,6,7,8-tetrahydromethanopterin + f420-2h2 | cytoplasm | - | - | -
reacEF54D3AD | orotate + f420-2h2 <=> dhor-S + f420-2 | cytoplasm | - | - | -
reac0587959B | N-carbamoyl-L-aspartate <=> dhor-S + H2O | cytoplasm | - | - | -
reacCB666B01 | NADPH + isopentenyl diphosphate + f420-2 => dimethylallyl diphosphate + NADP(+) + f420-2h2 | cytoplasm | - | - | -
reacD48E0AE5 | ATP + f420-2 => Coenzyme F390 (adenosine) + diphosphate | cytoplasm | - | - | -
reacBB866BF9 | Coenzyme F390 (adenosine) + H2O => AMP + f420-2 | cytoplasm | - | - | -
reacC71503CB | 5,6,7,8-tetrahydromethanopterin + ATP + glu-L => 5,6,7,8-tetrahydrosarcinapterin + ADP + phosphate | cytoplasm | - | - | -
reacF9A29335 | 5,6,7,8-tetrahydromethanopterin + methyl-coenzyme M <=> 5-methyl-5,6,7,8-tetrahydromethanopterin + coenzyme M | cytoplasm | - | - | -
reac1B6CEAED | N(2)-formyl-N(1)-(5-phospho-beta-D-ribosyl)glycinamide + ATP + gln-L + H2O <=> 2-formamido-N(1)-(5-O-phospho-beta-D-ribosyl)acetamidine + ADP + phosphate + glu-L | cytoplasm | - | - | -
reac3A7D568A | ATP + glu-L => L-glutamyl 5-phosphate + ADP | cytoplasm | - | - | -
reac5228AB6E | (S)-3-methyl-2-oxopentanoate + glu-L <=> 2-oxoglutarate + ile-L | cytoplasm | - | - | -
reac57C77F5E | 2-oxoglutarate + asp-L <=> oxaloacetate + glu-L | cytoplasm | - | - | -
reac53F7D9BF | 3-phosphooxypyruvate + glu-L => 2-oxoglutarate + pser-L | cytoplasm | - | - | -
reac65E3CDD3 | 2-oxoglutarate + leu-L <=> 4-methyl-2-oxopentanoate + glu-L | cytoplasm | - | - | -
reac556132CE | ATP + NH4(+) + glu-L => ADP + phosphate + gln-L | cytoplasm | - | - | -
reac0FCEDE4A | beta-D-fructose 6-phosphate + gln-L => alpha-D-glucosamine 6-phosphate + glu-L | cytoplasm | - | - | -
reac651F7ABE | glu-L => CO2 + 4-aminobutanoate | cytoplasm | - | - | -
reacFA418A24 | 4-aminobutanoate + 2-oxoglutarate => succinate semialdehyde + glu-L | cytoplasm | - | - | -
reac9131E2FA | 2-oxoheptanedioic acid <=> succinate semialdehyde + pyruvate | cytoplasm | - | - | -
reacB5C32481 | 2 pyruvate => CO2 + alac-S | cytoplasm | - | - | -
reacBFE00405 | 2-oxoglutarate + ala-L <=> pyruvate + glu-L | cytoplasm | - | - | -
reac6C659192 | N-acetyl-L-glutamate + L-ornithine <=> N(2)-acetyl-L-ornithine + glu-L | cytoplasm | - | - | -
reac875BA599 | N-acetyl-L-glutamate 5-semialdehyde + glu-L <=> 2-oxoglutarate + N(2)-acetyl-L-ornithine | cytoplasm | - | - | -
reac6E6FBEFF | 2-oxoglutarate + trp-L <=> indole-3-pyruvate + glu-L | cytoplasm | - | - | -
reac7AB962AF | ATP + 7,8-dihydropteroate + glu-L => 7,8-dihydrofolate + ADP + phosphate | cytoplasm | - | - | -
reacA95DD36C | ATP + 5-oxo-L-proline + 2 H2O <=> ADP + phosphate + glu-L | cytoplasm | - | - | -
reacAB717117 | acetyl-CoA + glu-L => CoA + N-acetyl-L-glutamate | cytoplasm | - | - | -
reacC993CE4D | 3-(imidazol-4-yl)-2-oxopropyl phosphate + glu-L => L-histidinol phosphate + 2-oxoglutarate | cytoplasm | - | - | -
reac9AF1E922 | acetyl-CoA + 2-oxoglutarate => CoA + hacon-T | cytoplasm | - | - | -
reac4B7B187B | (2S)-homocitric acid <=> hacon-T + H2O | cytoplasm | - | - | -
reacDC68D71A | 2-oxoglutarate + val-L <=> 3-methyl-2-oxobutanoate + glu-L | cytoplasm | - | - | -
reacE1B68434 | ATP + a tRNAGln + glu-L => diphosphate + AMP + L-Glutamyl-tRNA(Glu) | cytoplasm | - | - | -
reacE6212EE5 | ATP + L-Glutamyl-tRNA(Glu) + gln-L + H2O => ADP + L-Glutaminyl-tRNA(Gln) + phosphate + glu-L | cytoplasm | - | - | -
reacE343096F | ATP + a tRNAglu + glu-L => diphosphate + AMP + L-Glutamyl-tRNA(Glu) | cytoplasm | - | - | -
reacEC0DBF07 | N-succinyl-L-glutamate + H2O <=> succinate + glu-L | cytoplasm | - | - | -
reacEEFC69E8 | 2-oxoglutarate + phe-L <=> 3-phenylpyruvate + glu-L | cytoplasm | - | - | -
reacE084B35D | 2-oxoglutarate + NH4(+) + NADPH => NADP(+) + glu-L + H2O | cytoplasm | - | - | -
reac1DD40483 | 5-phospho-alpha-D-ribose 1-diphosphate + gln-L + H2O => 5-phospho-beta-D-ribosylamine + diphosphate + glu-L | cytoplasm | - | - | -
reac277A15BA | 2 ATP + Cobyrinate + 2 gln-L + H2O => diphosphate + 2 ADP + Cob(II)yrinate a,c diamide + 2 glu-L | cytoplasm | - | - | -
reac3D1F8BE7 | XMP + ATP + gln-L + H2O => GMP + diphosphate + AMP + glu-L | cytoplasm | - | - | -
reac9390ED55 | deamido-NAD(+) + ATP + gln-L + H2O => diphosphate + AMP + NAD(+) + glu-L | cytoplasm | - | - | -
reac98AA99E4 | 4 ATP + Adenosyl cobyrinate diamide + 4 gln-L + 4 H2O => 4 ADP + adenosylcob(III)yrate + 4 phosphate + 4 glu-L | cytoplasm | - | - | -
reacA28F9E08 | 2 ATP + Ni(2+) + Precorrin 2 + 2 gln-L + 2 H2O => 2 ADP + Coenzyme F390 precursor 1 + 2 phosphate + 2 glu-L | cytoplasm | - | - | -
reacC384841A | 5-[(5-phospho-1-deoxy-D-ribulos-1-ylimino)methylamino]-1-(5-phospho-beta-D-ribosyl)imidazole-4-carboxamide + gln-L => 5-amino-1-(5-phospho-beta-D-ribosyl)imidazole-4-carboxamide + D-erythro-1-(imidazol-4-yl)glycerol 3-phosphate + glu-L | cytoplasm | - | - | -
reacCF7AA9D7 | ATP + asp-L + gln-L + H2O => diphosphate + AMP + asn-L + glu-L | cytoplasm | - | - | -
reac7D03ACAC | asn-L + H2O => NH4(+) + asp-L | cytoplasm | - | - | -
reac60BFEAF5 | (S)-2,3,4,5-tetrahydrodipicolinate + NH4(+) + NADPH => NADP(+) + 26dap-M | cytoplasm | - | - | -
reacFAACE647 | 26dap-M => CO2 + lys-L | cytoplasm | - | - | -
reac426B4CF9 | ATP + a tRNALys + lys-L => diphosphate + AMP + L-Lysine-tRNA (Lys) | cytoplasm | - | - | -
reac8C80EED8 | diphosphate + AMP + L-Lysyl-tRNA(Pyl) <=> ATP + a tRNAPyl + lys-L | cytoplasm | - | - | -
reac97C59C6F | (3S)-3,6-diaminohexanoate <=> lys-L | cytoplasm | - | - | -
reac1F0F3597 | (2S)-2-[5-amino-1-(5-phospho-beta-D-ribosyl)imidazole-4-carboxamido]succinate + ADP + phosphate <=> ATP + 5-amino-1-(5-phospho-D-ribosyl)imidazole-4-carboxylate + asp-L | cytoplasm | - | - | -
reac3CC63422 | ATP + tRNAasp + asp-L => diphosphate + AMP + L-Aspartyl-tRNA(Asp) | cytoplasm | - | - | -
reac5234199E | asp-L => CO2 + ala-B | cytoplasm | - | - | -
reac8A86F98E | ATP + asp-L => 4-phospho-L-aspartate + ADP | cytoplasm | - | - | -
reacA5555E0D | ATP + asp-L + citr-L => diphosphate + N-(L-Arginino)succinate + AMP | cytoplasm | - | - | -
reacA627503F | IMP + GTP + asp-L => GDP + N6-(1,2-Dicarboxyethyl)-AMP + phosphate | cytoplasm | - | - | -
reacFD94CF73 | carbamoyl phosphate + asp-L => N-carbamoyl-L-aspartate + phosphate | cytoplasm | - | - | -
reacCFC0A920 | 2 ATP + hydrogencarbonate + gln-L + H2O => carbamoyl phosphate + 2 ADP + phosphate + glu-L | cytoplasm | - | - | -
reac3C5F324B | carbamoyl phosphate + L-ornithine <=> phosphate + citr-L | cytoplasm | - | - | -
reacEED54155 | chorismate + gln-L => anthranilate + pyruvate + glu-L | cytoplasm | - | - | -
reacF47D09E0 | UTP + ATP + gln-L + H2O => CTP + ADP + phosphate + glu-L | cytoplasm | - | - | -
reacFB846F78 | pser-L + H2O => phosphate + ser-L | cytoplasm | - | - | -
reacAD0FDC63 | ATP + a tRNAser + ser-L => diphosphate + AMP + L-Seryl-tRNA(Ser) | cytoplasm | - | - | -
reacAF33E201 | CDP-2-O-(3'-hydroxy)geranyl-3-O-geranyl-sn-glycerol + ser-L => CMP + 2-O-(3'-hydroxy)geranyl-3-O-geranyl-sn-glyceroserine | cytoplasm | - | - | -
reacB61CB355 | CDP-2,3-digeranylgeranyl-sn-glycerol + ser-L => CMP + 2,3-di-O-geranylgeranyl-sn-glyceroserine | cytoplasm | - | - | -
reacCB75401A | indole + ser-L => trp-L + H2O | cytoplasm | - | - | -
reac814A72D3 | ATP + a tRNATrp + trp-L => diphosphate + AMP + L-Tryptophanyl-tRNA(Trp) | cytoplasm | - | - | -
reacD4AC9FA7 | (1S,2R)-1-C-(indol-3-yl)glycerol 3-phosphate + ser-L => glyceraldehyde 3-phosphate + trp-L + H2O | cytoplasm | - | - | -
reac02D26C8C | alpha-D-ribose 5-phosphate + xu5p-D <=> D-sedoheptulose 7-phosphate + glyceraldehyde 3-phosphate | cytoplasm | - | - | -
reac5F07373B | beta-D-fructose 6-phosphate + glyceraldehyde 3-phosphate <=> D-erythrose 4-phosphate + xu5p-D | cytoplasm | - | - | -
reac708663A2 | ru5p-D <=> xu5p-D | cytoplasm | - | - | -
reacF2581966 | acetyl-CoA + ser-L <=> O-acetyl-L-serine + CoA | cytoplasm | - | - | -
reacC147515E | ATP + a tRNAIle + ile-L => diphosphate + AMP + L-Isoleucyl-tRNA(Ile) | cytoplasm | - | - | -
reac8AA3EE91 | ATP + 1-deoxy-D-xylulose 5-phosphate + cys-L + tyr-L => 4-hydroxybenzyl alcohol + diphosphate + CO2 + AMP + 4-methyl-5-(2-phosphooxyethyl)-thiazole + ala-L + H2O | cytoplasm | - | - | -
reac2E290BA8 | CO2 + (S)-8-amino-7-oxononanoate + CoA <=> 6-carboxyhexanoyl-CoA + ala-L | cytoplasm | - | - | -
reac981B25EB | ATP + a tRNAAla + ala-L => diphosphate + AMP + L-Alanyl-tRNA(Ala) | cytoplasm | - | - | -
reacCBE9788E | ATP + a tRNATyr + tyr-L => diphosphate + AMP + L-Tyrosyl-tRNA(Tyr) | cytoplasm | - | - | -
reac66AD2181 | ATP + a tRNAArg + arg-L => diphosphate + AMP + L-Arginyl-tRNA(Arg) | cytoplasm | - | - | -
reacDFD41D7F | arg-L => CO2 + agmatine | cytoplasm | - | - | -
reac38CA107E | ATP + met-L + H2O => (S)-S-adenosyl-L-methionine + diphosphate + phosphate | cytoplasm | - | - | -
reac1D8FAAD3 | (S)-S-adenosyl-L-methionine + acon-T => S-adenosyl-L-homocysteine + E-3-carboxy-2-pentenedioate 6-methyl ester | cytoplasm | - | - | -
reac5F79B75B | (S)-S-adenosyl-L-methionine + Dihydroflavodoxin + C-Protein <=> 5'-deoxyadenosine + [Pyruvate formate-lyase]-glycine radical + Flavodoxin semiquinone + met-L | cytoplasm | - | - | -
reac76C66318 | ATP + elongator tRNAMet + met-L => diphosphate + AMP + L-Methionyl-tRNA (Met) | cytoplasm | - | - | -
reacAE605682 | NADH + 7-oxoheptanoic acid + cys-L => 7-Mercaptoheptanoic acid + NAD(+) + ser-L | cytoplasm | - | - | -
mnxr145502c3 | acetyl-CoA + D-maltose <=> CoA + Acetyl-maltose | cytoplasm | 2.3.1.79 | - | -
mnxr145783c3 | 32 ATP + Nitrogen + 8 Ferredoxin (reduced) 2[4Fe-4S] + 32 H2O => H2 + 32 ADP + 2 NH4(+) + 8 Ferredoxin (oxidized) 2[4Fe-4S] + 32 phosphate | cytoplasm | - | - | -
mnxr146140c3 | 5-phospho-alpha-D-ribose 1-diphosphate + H2O => H(+) + alpha-D-ribose 1,5-bisphosphate + phosphate | cytoplasm | - | - | -
mnxr191186c3 | alpha-D-ribose 1,5-bisphosphate => D-Ribulose 1,5-bisphosphate | cytoplasm | 5.3.1.29 | - | -
mnxr146867c3 | Phosphoprotein + H2O <=> Protein + phosphate | cytoplasm | 3.1.3.16 | - | -
mnxr148328c3 | beta-Lactam + H2O <=> Substituted beta-amino acid | cytoplasm | 3.5.2.6 | - | -
mnxr148603c3 | Protein asparagine + dolichyl diphosphooligosaccharide <=> Glycoprotein with the oligosaccharide chain attached by N-glycosyllinkage to protein L-asparagine + dolichyl diphosphate | cytoplasm | 2.4.99.18 | - | -
mnxr148614c3 | N-Substituted aminoacyl-tRNA + H2O <=> N-Substituted amino acid + tRNA | cytoplasm | 3.1.1.29 | - | -
mnxr148649c3 | DNA containing guanine + Protein S-methyl-L-cysteine <=> DNA containing 6-O-methylguanine + [Protein]-L-cysteine | cytoplasm | 2.1.1.63 | - | -
mnxr148768c3 | UDP + beta-D-Galactosyl-1,4-N-acetyl-beta-D-glucosaminylglycopeptide <=> UDP-alpha-D-galactose + N-Acetyl-beta-D-glucosaminyl-glycopeptide | cytoplasm | 2.4.1.38 | - | -
mnxr149191c3 | spermidine + [eIF5A-precursor]-lysine <=> propane-1,3-diamine + [eIF5A-precursor]-deoxyhypusine | cytoplasm | 2.5.1.46 | - | -
mnxr149306c3 | arsenite(3-) + glutaredoxin disulfide <=> arsenate + glutaredoxin | cytoplasm | 1.20.4.1 | - | -
mnxr189143c3 | acetyl-CoA + chloramphenicol <=> chloramphenicol 3-acetate + CoA | cytoplasm | 2.3.1.28 | - | -
mnxr190724c3 | Atrazine + H2O => Hydroxyatrazine + chloride | cytoplasm | 3.8.1.8 | - | -
reac8F7000C3 | 2 muonium chloride + 2 H2O <=> 2 Alkane + H2O2 + 2 chloride | cytoplasm | - | - | -
mnxr191238c3 | ethylene glycol <=> epoxy group + H2O | cytoplasm | 3.3.2.10 | - | -
reac040AE0E3 | (-)-threo-isodihomocitric acid <=> h2acon-C + H2O | cytoplasm | - | - | -
reac5D8B8EDD | (R)-dihomocitrate <=> h2acon-C + H2O | cytoplasm | - | - | -
reac0E9F041D | (3S)-hydroxy-3-methylglutaryl-CoA + 2 NADPH => 2 NADP(+) + CoA + mev-R | cytoplasm | - | - | -
reac815C3DBE | ATP + mev-R => ADP + (R)-5-phosphomevalonate | cytoplasm | - | - | -
reac1170B1EB | RX + glutathione <=> an S-substituted glutathione + C01318 | cytoplasm | - | - | -
reac137EE9E1 | (R)-trihomocitrate <=> h3acon-C + H2O | cytoplasm | - | - | -
reacA9198CA4 | (-)threo-iso(homo)3citrate <=> h3acon-C + H2O | cytoplasm | - | - | -
reac2210A605 | ATP + rib-D => alpha-D-ribose 5-phosphate + ADP | cytoplasm | - | - | -
reac2F2830A9 | alpha-D-ribose 5-phosphate <=> ru5p-D | cytoplasm | - | - | -
reac38C42A59 | ru5p-D => 2-hydroxy-3-oxobutyl phosphate + formate | cytoplasm | - | - | -
reac3CB00699 | (2S)-homocitric acid <=> hacon-C + H2O | cytoplasm | - | - | -
reacCB76C208 | hacon-C + H2O <=> ihcit-T | cytoplasm | - | - | -
reac414EA104 | methanol + Protein glutamate <=> C04310 + H2O | cytoplasm | - | - | -
reac5F52434E | L-ornithine => NH4(+) + pro-L | cytoplasm | - | - | -
reac019CC59D | ATP + a tRNAPro + pro-L => diphosphate + AMP + L-Prolyl-tRNA(Pro) | cytoplasm | - | - | -
reac5F965028 | diphosphate + AMP + C00039 nm <=> ATP + C00039 m + C00039 n | cytoplasm | - | - | -
reac61F9BF86 | Peptidylproline (omega=0) <=> Peptidylproline (omega=180) | cytoplasm | - | - | -
reac68B0CA6D | ATP + a tRNALeu + leu-L => diphosphate + AMP + L-Leucyl-tRNA(Leu) | cytoplasm | - | - | -
reac740CBEDD | NADPH + 2-dehydropantoate => NADP(+) + pant-R | cytoplasm | - | - | -
reac7CB2292A | ADP-D-ribose + [Dinitrogen reductase] <=> ADP-D-ribosyl-[dinitrogen reductase] + H2O | cytoplasm | - | - | -
reac7D36F3AA | L-fuculose 1-phosphate <=> dihydroxyacetone phosphate + lald-L | cytoplasm | - | - | -
reac887D8625 | 2 Thiol-containing reductant + ROOH <=> ROH + an organic disulfide + H2O | cytoplasm | - | - | -
reac8960719D | 2c25dho => CO2 + (4,5-dihydro-5-oxofuran-2-yl)-acetate | cytoplasm | - | - | -
reac91CD6394 | sulfite + phosphoenolpyruvate => slp-L | cytoplasm | - | - | -
reac2EACC3CD | slp-L + H2O => phosphate + sl-L | cytoplasm | - | - | -
reac95BD542F | 4 ATP + H2O <=> 4 ADP + 2 e(-) + 4 phosphate | cytoplasm | - | - | -
reacABFB524D | acetyl-CoA + 2-oxooctanedioic acid + H2O => 6-carboxyhexanoyl-CoA + glyc-R | cytoplasm | - | - | -
reacB1005FF2 | ATP + a tRNAVal + val-L => diphosphate + AMP + L-Valyl-tRNA(Val) | cytoplasm | - | - | -
reacBBE145D6 | Glycogen + H2O => glc-D | cytoplasm | - | - | -
reac625377D1 | ADP + glc-D => D-glucose 6-phosphate + AMP | cytoplasm | - | - | -
reacEB790446 | D-glucose 6-phosphate => mi1p-D | cytoplasm | - | - | -
reac1364D024 | mi1p-D + H2O => myo-inositol + phosphate | cytoplasm | - | - | -
reacCFB6D949 | diphosphate + AMP + Acyl-CoA <=> ATP + Long-chain carboxylate + CoA | cytoplasm | - | - | -
reacDF13A567 | H2O2 + Oxidized rubredoxin <=> Reduced rubredoxin + o2- | cytoplasm | - | - | -
reacDFB1A38E | 2 o2- => H2O2 + O2 | cytoplasm | - | - | -
reacE1AF5C6F | CO2 => H2CO3 | extracellular region | - | - | -
reacE274FF69 | ATP + a tRNAPhe + phe-L => diphosphate + AMP + L-Phenylalanyl-tRNA(Phe) | cytoplasm | - | - | -
reacE99A4DF9 | NADH + (S)-1-pyrroline-5-carboxylate => NAD(+) + pro-L | cytoplasm | - | - | -